# Phosphatidylcholine Biosynthesis PC(20:0/16:1(9Z)) (SMP0131028)

Organism: Mus musculus
Category: Metabolite Pathway / Metabolic

## Description
Phosphatidylcholines (PC) are a class of phospholipids that incorporate a phosphocholine headgroup into a diacylglycerol backbone. They are the most abundant phospholipid in eukaryotic cell membranes and has both structural and signalling roles. In eukaryotes, there exist two phosphatidylcholine biosynthesis pathways: the Kennedy pathway and the methylation pathway. The Kennedy pathway begins with the direct phosphorylation of free choline into phosphocholine followed by conversion into CDP-choline and subsequently phosphatidylcholine. It is the major synthesis route in animals. The methylation pathway involves the 3 successive methylations of phosphatidylethanolamine to form phosphatidylcholine. The first reaction of the Kennedy pathway involves the cytosol-localized enzyme choline/ethanolamine kinase catalyzing the conversion of choline into phosphocholine. Second, choline-phosphate cytidylyltransferase, localized to the endoplasmic reticulum membrane, catalyzes the conversion of phosphocholine to CDP-choline. Last, choline/ethanolaminephosphotransferase catalyzes phosphatidylcholine biosynthesis from CDP-choline. It requires either magnesium or manganese ions as cofactors. A parallel Kennedy pathway forms phosphatidylethanolamine from ethanolamine - the only difference being a different enzyme, ethanolamine-phosphate cytidylyltransferase, catalyzing the second step. Phosphatidylethanolamine is also synthesized from phosphatidylserine in the mitochondrial membrane by phosphatidylserine decarboxylase. Phosphatidylethanolamine funnels into the methylation pathway in which phosphatidylethanolamine N-methyltransferase (PEMT) then catalyzes three sequential N-methylation steps to convert phosphatidylethanolamine to phosphatidylcholine. PEMT uses S-adenosyl-L-methionine as a methyl donor.

## Proteins
Ethanolamine-phosphate cytidylyltransferase (Pcyt2, Q922E4); Phosphatidylethanolamine N-methyltransferase (Pemt, Q61907); Phosphatidylethanolamine N-methyltransferase (Pemt, Q8R0I1); Choline-phosphate cytidylyltransferase; Choline/ethanolamine kinase; Choline/EthanolaminePhosphoTransferase

## Genes in the diagram
Chka, Cept1

## Metabolites
Adenosine diphosphate; Adenosine triphosphate; Carbon dioxide; CDP-Choline; CDP-ethanolamine; Choline; Cytidine monophosphate; Cytidine triphosphate; DG(20:0/16:1(9Z)/0:0); Ethanolamine; Hydrogen Ion; O-Phosphoethanolamine; PC(20:0/16:1(9Z)); PE(20:0/16:1(9Z)); PE-NMe(20:0/16:1(9Z)); PE-NMe2(20:0/16:1(9Z)); Phosphorylcholine; PS(20:0/16:1(9Z)); Pyrophosphate; S-Adenosylhomocysteine; S-Adenosylmethionine

## Reactions among these elements
1. Ethanolamine + Adenosine triphosphate => O-Phosphoethanolamine + Adenosine diphosphate + Hydrogen Ion; catalysed by Choline/ethanolamine kinase (Chka)
2. Cytidine triphosphate + O-Phosphoethanolamine => Pyrophosphate + CDP-ethanolamine; catalysed by Ethanolamine-phosphate cytidylyltransferase (Pcyt2)
3. CDP-ethanolamine + DG(20:0/16:1(9Z)/0:0) => Cytidine monophosphate + PE(20:0/16:1(9Z)); catalysed by Choline/ethanolaminephosphotransferase
4. S-Adenosylmethionine + PE(20:0/16:1(9Z)) => S-Adenosylhomocysteine + PE-NMe(20:0/16:1(9Z)); catalysed by Phosphatidylethanolamine N-methyltransferase
5. PE-NMe(20:0/16:1(9Z)) + S-Adenosylmethionine => PE-NMe2(20:0/16:1(9Z)) + S-Adenosylhomocysteine; catalysed by Phosphatidylethanolamine N-methyltransferase
6. S-Adenosylmethionine + PE-NMe2(20:0/16:1(9Z)) => S-Adenosylhomocysteine + PC(20:0/16:1(9Z)); catalysed by Phosphatidylethanolamine N-methyltransferase
7. Choline + Adenosine triphosphate => Phosphorylcholine + Adenosine diphosphate; catalysed by Choline/ethanolamine kinase (Chka)
8. Phosphorylcholine + Cytidine triphosphate + Hydrogen Ion => CDP-Choline + Pyrophosphate; catalysed by Choline-phosphate cytidylyltransferase (Pcyt1a)
9. CDP-Choline + DG(20:0/16:1(9Z)/0:0) => Cytidine monophosphate + Hydrogen Ion + PC(20:0/16:1(9Z)); catalysed by Choline/ethanolaminephosphotransferase
10. PS(20:0/16:1(9Z)) => PE(20:0/16:1(9Z)) + Carbon dioxide; catalysed by Phosphatidylserine decarboxylase

## References
PMID 8307580, PMID 7918629, PMID 9148929, PMID 15489334, PMID 21183079, PMID 9714798, PMID 10706593, PMID 19468303